Energy Metabolism in an organism or community that the file does not name
Subsystem of SRR9219898.asm1 (Gibbons-Lab/2021_microbiome_course_data), a genome-scale metabolic model of an organism or community that the file does not name. It holds 5 reactions and 13 genes.
The model file names no subsystems; reactions are grouped by the subsystem or pathway that their identifiers have in BiGG, VMH, KEGG or MetaCyc, so a group may be only a fragment of its pathway.

- 2 Ferrocytochrome C [cytosol] + 4 H+ [cytosol] + 0.5 O2 [cytosol] => 2 Ferricytochrome c [cytosol] + H2O [cytosol] + 2 H+ [periplasm]. Cytochrome-c oxidase (2 protons translocated) periplasm (EC 1.9.3.1), encoded by k141_44_57 and k141_44_58.
- 2 Ferricytochrome c [cytosol] + H+ [cytosol] + Menaquinol 8 [cytosol] => 2 Ferrocytochrome C [cytosol] + 3 H+ [periplasm] + Menaquinone 8 [cytosol]. Menaquinone cytochrome oxidoreductase (periplasmic) 3 proton translocated / 2e-, encoded by k141_151_73.
- FADH2 + Menaquinone 8 => FAD + Menaquinol 8 in the cytosol. Menaquinone:FAD oxidoreductase, encoded by k141_108_26 or k141_108_27 or k141_25_94.
- Formate [periplasm] + 3 H+ [cytosol] + Menaquinone 8 [cytosol] => CO2 [periplasm] + 2 H+ [periplasm] + Menaquinol 8 [cytosol]. Formate Dehydrogenase (menaquinone-8) (periplasm) 2 protons (EC 1.2.2.1), encoded by k141_106_19 and k141_106_20.
- Hydrogen [cytosol] + 2 H+ [cytosol] + Menaquinone 8 [cytosol] => 2 H+ [extracellular space] + Menaquinol 8 [cytosol]. Hydrogenase (menaquinone8: 2 protons), encoded by k141_23_63 and k141_40_77 and k141_40_94 and k141_40_95 and k141_53_70.

Genes: k141_44_57, k141_44_58, k141_151_73, k141_108_26, k141_108_27, k141_25_94, k141_106_19, k141_106_20, k141_23_63, k141_40_77, k141_40_94, k141_40_95, k141_53_70